Transport, Inner Membrane in Escherichia coli str. K-12 substr. MG1655 (part 2 of 3)
Subsystem of 1505 (RamanLab/minRerouting), a genome-scale metabolic model of Escherichia coli str. K-12 substr. MG1655. It holds 366 reactions and 299 genes.

reaction | equation | compartment | EC | gene rule | PMID
ABUTt2pp: 4-aminobutyrate transport in via proton symport (periplasm) | H+ [periplasm] + 4-Aminobutanoate [periplasm] -> H+ [cytosol] + 4-Aminobutanoate [cytosol] | several | - | gabP [b2663] | -
GLUt2rpp: L-glutamate transport via proton symport, reversible (periplasm) | H+ [periplasm] + L-Glutamate [periplasm] <-> H+ [cytosol] + L-Glutamate [cytosol] | several | - | gltP [b4077] | -
GLUt4pp: Na+/glutamate symport (periplasm) | Sodium [periplasm] + L-Glutamate [periplasm] -> L-Glutamate [cytosol] + Sodium [cytosol] | several | - | gltS [b3653] | -
GLYALDtpp: Glyceraldehyde facilitated diffusion (periplasm) | D-Glyceraldehyde [periplasm] <-> D-Glyceraldehyde [cytosol] | several | - | glpF [b3927] | -
14GLUCANabcpp: 1,4-alpha-D-glucan transport via ABC system (periplasm) | 1,4-alpha-D-glucan [periplasm] + ATP [cytosol] + H2O [cytosol] -> H+ [cytosol] + ADP [cytosol] + Phosphate [cytosol] + 1,4-alpha-D-glucan [cytosol] | several | - | malG [b4032] and malE [b4034] and malK [b4035] and malF [b4033] | -
FRUURt2rpp: D-fructuronate transport via proton symport, reversible (periplasm) | H+ [periplasm] + D-Fructuronate [periplasm] <-> H+ [cytosol] + D-Fructuronate [cytosol] | several | - | gntP [b4321] | -
GLYCAt2rpp: D-glycerate transport via proton symport, reversible (periplasm) | H+ [periplasm] + (R)-Glycerate [periplasm] <-> H+ [cytosol] + (R)-Glycerate [cytosol] | several | - | garP [b3127] or gudP [b2789] | -
GLYC3Pt6pp: Glycerol-3-phosphate : phosphate antiporter (periplasm) | Phosphate [cytosol] + Glycerol 3-phosphate [periplasm] -> Glycerol 3-phosphate [cytosol] + Phosphate [periplasm] | several | - | glpT [b2240] | -
GLYCLTt4pp: Glycolate transport via sodium symport (periplasm) | Sodium [periplasm] + Glycolate [periplasm] -> Glycolate [cytosol] + Sodium [cytosol] | several | - | actP [b4067] | -
GLYCLTt2rpp: Glycolate transport via proton symport, reversible (periplasm) | H+ [periplasm] + Glycolate [periplasm] <-> H+ [cytosol] + Glycolate [cytosol] | several | - | lldP [b3603] or glcA [b2975] | -
GLYCtpp: Glycerol transport via channel (periplasm) | Glycerol [cytosol] <-> Glycerol [periplasm] | several | - | glpF [b3927] (can also be spontaneous) | -
H2Otpp: H2O transport via diffusion (periplasm) | H2O [periplasm] <-> H2O [cytosol] | several | - | aqpZ [b0875] (can also be spontaneous) | -
HCINNMt2rpp: 3-hydroxycinnamic acid transport via proton symport, reversible (periplasm) | H+ [periplasm] + 3-hydroxycinnamic acid [periplasm] <-> H+ [cytosol] + 3-hydroxycinnamic acid [cytosol] | several | - | mhpT [b0353] | -
HISabcpp: L-histidine transport via ABC system (periplasm) | L-Histidine [periplasm] + ATP [cytosol] + H2O [cytosol] -> H+ [cytosol] + ADP [cytosol] + Phosphate [cytosol] + L-Histidine [cytosol] | several | 3.6.3.21 | hisM [b2307] and hisP [b2306] and hisQ [b2308] and hisJ [b2309] | -
HISt2rpp: L-histidine reversible transport via proton symport (periplasm) | H+ [periplasm] + L-Histidine [periplasm] <-> H+ [cytosol] + L-Histidine [cytosol] | several | - | aroP [b0112] | -
GALTptspp: Galactitol transport via PEP:Pyr PTS (periplasm) | Phosphoenolpyruvate [cytosol] + Galactitol [periplasm] -> Galactitol 1-phosphate [cytosol] + Pyruvate [cytosol] | several | - | gatC [b2092] and ptsH [b2415] and gatA [b2094] and gatB [b2093] and ptsI [b2416] | -
GALURt2rpp: D-galacturonate transport via proton symport, reversible (periplasm) | H+ [periplasm] + D-Galacturonate [periplasm] <-> H+ [cytosol] + D-Galacturonate [cytosol] | several | - | exuT [b3093] | -
GLCNt2rpp: D-gluconate transport via proton symport, reversible (periplasm) | H+ [periplasm] + D-Gluconate [periplasm] <-> H+ [cytosol] + D-Gluconate [cytosol] | several | - | gntP [b4321] or gntU [b4476] or gntT [b3415] or idnT [b4265] | -
GLCptspp: D-glucose transport via PEP:Pyr PTS (periplasm) | Phosphoenolpyruvate [cytosol] + D-Glucose [periplasm] -> D-Glucose 6-phosphate [cytosol] + Pyruvate [cytosol] | several | - | (malX [b1621] and ptsH [b2415] and crr [b2417] and ptsI [b2416]) or (ptsG [b1101] and ptsI [b2416] and ptsH [b2415] and crr [b2417]) or (manZ [b1819] and ptsH [b2415] and manY [b1818] and manX [b1817] and ptsI [b2416]) | -
GLCRt2rpp: D-glucarate transport via proton symport, reversible (periplasm) | H+ [periplasm] + D-Glucarate [periplasm] <-> H+ [cytosol] + D-Glucarate [cytosol] | several | - | garP [b3127] or gudP [b2789] | -
GLCt2pp: D-glucose transport in via proton symport (periplasm) | H+ [periplasm] + D-Glucose [periplasm] -> H+ [cytosol] + D-Glucose [cytosol] | several | - | galP [b2943] | -
GLCURt2rpp: D-glucuronate transport via proton symport, reversible (periplasm) | H+ [periplasm] + D-Glucuronate [periplasm] <-> H+ [cytosol] + D-Glucuronate [cytosol] | several | - | kdgT [b3909] or exuT [b3093] | -
ACMUMptspp: N-acetylmuramate transport via PEP:Pyr PTS (periplasm) | Phosphoenolpyruvate [cytosol] + N-Acetylmuramate [periplasm] -> N-acetylmuramate 6-phosphate [cytosol] + Pyruvate [cytosol] | several | - | crr [b2417] and ptsI [b2416] and ptsH [b2415] and murP [b2429] | -
UREAtpp: Urea transport via facilitate diffusion (periplasm) | Urea [periplasm] <-> Urea [cytosol] | several | - | glpF [b3927] | -
XANt2pp: Xanthine transport in via proton symport (periplasm) | H+ [periplasm] + Xanthine [periplasm] -> H+ [cytosol] + Xanthine [cytosol] | several | - | xanQ [b2882] or xanP [b3654] or uacT [b2888] | -
GLYC3Pabcpp: Sn-Glycerol 3-phosphate transport via ABC system (periplasm) | ATP [cytosol] + H2O [cytosol] + Glycerol 3-phosphate [periplasm] -> H+ [cytosol] + Glycerol 3-phosphate [cytosol] + ADP [cytosol] + Phosphate [cytosol] | several | 3.6.3.20 | ugpA [b3452] and ugpE [b3451] and ugpB [b3453] and ugpC [b3450] | -
PPPNt2rpp: 3-phenylpropionate transport via proton symport, reversible (periplasm) | Phenylpropanoate [periplasm] + H+ [periplasm] <-> H+ [cytosol] + Phenylpropanoate [cytosol] | several | - | hcaT [b2536] | -
ARBTNabcpp: Aerobactin transport via ABC system (periplasm) | ATP [cytosol] + Aerobactin [periplasm] + H2O [cytosol] -> H+ [cytosol] + ADP [cytosol] + Phosphate [cytosol] + Aerobactin [cytosol] | several | - | fhuC [b0151] and fhuB [b0153] and fhuD [b0152] | -
ASO3t8pp: Arsenite efflux via ATP hydrolysis (periplasm) | Arsenite [cytosol] + ATP [cytosol] + H2O [cytosol] -> H+ [cytosol] + ADP [cytosol] + Phosphate [cytosol] + Arsenite [periplasm] | several | 3.6.3.16 | arsB [b3502] | -
GALabcpp: D-galactose transport via ABC system (periplasm) | D-Galactose [periplasm] + ATP [cytosol] + H2O [cytosol] -> H+ [cytosol] + ADP [cytosol] + Phosphate [cytosol] + D-Galactose [cytosol] | several | 3.6.3.17 | (mglC [b2148] and mglA [b2149] and mglB [b2150]) or (ytfQ [b4227] and ytfT [b4230] and ytfR [b4485] and yjfF [b4231]) | -
GUAt2pp: Guanine transport in via proton symport (periplasm) | H+ [periplasm] + Guanine [periplasm] -> H+ [cytosol] + Guanine [cytosol] | several | - | xanP [b3654] | -
HPPPNt2rpp: 3-(3-hydroxyphenyl)propionate transport via proton symport, reversible (periplasm) | H+ [periplasm] + 3-(3-hydroxy-phenyl)propionate [periplasm] <-> H+ [cytosol] + 3-(3-hydroxy-phenyl)propionate [cytosol] | several | - | mhpT [b0353] | -
H2St1pp: H2s transport (periplasm) | Hydrogen sulfide [cytosol] -> Hydrogen sulfide [periplasm] | several | - | none (spontaneous) | -
MANptspp: D-mannose transport via PEP:Pyr PTS (periplasm) | Phosphoenolpyruvate [cytosol] + D-Mannose [periplasm] -> D-Mannose 6-phosphate [cytosol] + Pyruvate [cytosol] | several | - | manZ [b1819] and manY [b1818] and manX [b1817] and ptsI [b2416] and ptsH [b2415] | -
CELBpts: Cellobiose transport via PEPPyr PTS | Phosphoenolpyruvate [cytosol] + Cellobiose [extracellular space] -> 6-Phospho-beta-D-glucosyl-(1,4)-D-glucose [cytosol] + Pyruvate [cytosol] | several | - | (ascF [b2715] and ptsI [b2416] and ptsH [b2415]) or (ptsI [b2416] and (chbB [b1738] and chbC [b1737] and chbA [b1736]) and ptsH [b2415]) | -
MALTptspp: Maltose transport via PEP:Pyr PTS (periplasm) | Phosphoenolpyruvate [cytosol] + Maltose [periplasm] -> Maltose 6'-phosphate [cytosol] + Pyruvate [cytosol] | several | - | malX [b1621] and crr [b2417] and ptsH [b2415] and ptsI [b2416] | -
FRUpts2pp: Fructose transport via PEP:Pyr PTS (f6p generating) (periplasm) | Phosphoenolpyruvate [cytosol] + D-Fructose [periplasm] -> D-Fructose 6-phosphate [cytosol] + Pyruvate [cytosol] | several | - | manY [b1818] and manX [b1817] and ptsI [b2416] and manZ [b1819] and ptsH [b2415] | -
G6Pt6_2pp: Glucose-6-phosphate transport via phosphate antiport (periplasm) | D-Glucose 6-phosphate [periplasm] + 2 Phosphate [cytosol] -> D-Glucose 6-phosphate [cytosol] + 2 Phosphate [periplasm] | several | - | uhpT [b3666] | -
CYSDabcpp: D-cysteine uptake via ABC system (periplasm) | ATP [cytosol] + H2O [cytosol] + D-Cysteine [periplasm] -> H+ [cytosol] + ADP [cytosol] + Phosphate [cytosol] + D-Cysteine [cytosol] | several | - | - | -
GLCabcpp: D-glucose transport via ABC system (periplasm) | ATP [cytosol] + H2O [cytosol] + D-Glucose [periplasm] -> H+ [cytosol] + ADP [cytosol] + Phosphate [cytosol] + D-Glucose [cytosol] | several | 3.6.3.17 | mglA [b2149] and mglC [b2148] and mglB [b2150] | -
HOMt2pp: L-homoserineserine efflux via proton symport | H+ [periplasm] + L-Homoserine [cytosol] -> H+ [cytosol] + L-Homoserine [periplasm] | several | - | rhtA [b0813] or rhtB [b3824] | -
ACSERtpp: O-Acetyl-L-serine export via facilitated transport | O-Acetyl-L-serine [cytosol] -> O-Acetyl-L-serine [periplasm] | several | - | eamB [b2578] or eamA [b1533] | -
2AGPE120tipp: 2-Acyl-sn-glycero-3-phosphoethanolamine (n-C12:0) transporter via facilitated diffusion (periplasm) | 2-Acyl-sn-glycero-3-phosphoethanolamine (n-C12:0) [periplasm] -> 2-Acyl-sn-glycero-3-phosphoethanolamine (n-C12:0) [cytosol] | several | - | lplT [b2835] | -
G3PGabcpp: Sn-glycerol-3-phosphoglycerol transport via ABC system (periplasm) | ATP [cytosol] + H2O [cytosol] + Glycerophosphoglycerol [periplasm] -> H+ [cytosol] + Glycerophosphoglycerol [cytosol] + ADP [cytosol] + Phosphate [cytosol] | several | - | ugpC [b3450] and ugpE [b3451] and ugpB [b3453] and ugpA [b3452] | -
G3PIabcpp: Sn-glycerol-3-phosphoethanolamine transport via ABC system (periplasm) | ATP [cytosol] + H2O [cytosol] + Sn-Glycero-3-phospho-1-inositol [periplasm] -> H+ [cytosol] + ADP [cytosol] + Phosphate [cytosol] + Sn-Glycero-3-phospho-1-inositol [cytosol] | several | - | ugpC [b3450] and ugpE [b3451] and ugpB [b3453] and ugpA [b3452] | -
G3PSabcpp: Sn-glycerol-3-phosphoserine transport via ABC system (periplasm) | ATP [cytosol] + H2O [cytosol] + Glycerophosphoserine [periplasm] -> H+ [cytosol] + Glycerophosphoserine [cytosol] + ADP [cytosol] + Phosphate [cytosol] | several | - | ugpC [b3450] and ugpE [b3451] and ugpB [b3453] and ugpA [b3452] | -
2AGPA120tipp: 2-Acyl-sn-glycero-3-phosphatidate (n-C12:0) transporter via facilitated diffusion (periplasm) | 2-dodecanoyl-sn-glycerol 3-phosphate [periplasm] -> 2-dodecanoyl-sn-glycerol 3-phosphate [cytosol] | several | - | lplT [b2835] | -
2AGPG180tipp: 2-Acyl-sn-glycero-3-phosphoglycerol (n-C18:0) transporter via facilitated diffusion (periplasm) | 2-Acyl-sn-glycero-3-phosphoglycerol (n-C18:0) [periplasm] -> 2-Acyl-sn-glycero-3-phosphoglycerol (n-C18:0) [cytosol] | several | - | lplT [b2835] | -
ALAALAabcpp: D-alanyl-D-alanine (DalaDala) transport via ABC system (periplasm) | D-Alanyl-D-alanine [periplasm] + ATP [cytosol] + H2O [cytosol] -> H+ [cytosol] + ADP [cytosol] + Phosphate [cytosol] + D-Alanyl-D-alanine [cytosol] | several | - | (dppA [b3544] and dppC [b3542] and dppB [b3543] and dppF [b3540] and dppD [b3541]) or (ddpA [b1487] and ddpB [b1486] and ddpF [b1483] and ddpC [b1485] and ddpD [b1484]) | -
HEXt2rpp: Hexanoate transport via proton symport, reversible (periplasm) | H+ [periplasm] + Hexanoate (n-C6:0) [periplasm] <-> H+ [cytosol] + Hexanoate (n-C6:0) [cytosol] | several | - | atoE [b2223] | -
G3PEabcpp: Sn-glycerol-3-phosphoethanolamine transport via ABC system (periplasm) | Sn-Glycero-3-phosphoethanolamine [periplasm] + ATP [cytosol] + H2O [cytosol] -> H+ [cytosol] + ADP [cytosol] + Phosphate [cytosol] + Sn-Glycero-3-phosphoethanolamine [cytosol] | several | - | ugpC [b3450] and ugpE [b3451] and ugpB [b3453] and ugpA [b3452] | -
G3PCabcpp: Sn-glycerol-3-phosphocholine transport via ABC system (periplasm) | ATP [cytosol] + Sn-Glycero-3-phosphocholine [periplasm] + H2O [cytosol] -> H+ [cytosol] + Sn-Glycero-3-phosphocholine [cytosol] + ADP [cytosol] + Phosphate [cytosol] | several | - | ugpC [b3450] and ugpE [b3451] and ugpB [b3453] and ugpA [b3452] | -
PROGLYabcpp: L-Prolinylglycine (Pro-Gly) transport via ABC system (periplasm) | ATP [cytosol] + L-Prolinylglycine [periplasm] + H2O [cytosol] -> H+ [cytosol] + L-Prolinylglycine [cytosol] + ADP [cytosol] + Phosphate [cytosol] | several | - | dppA [b3544] and dppC [b3542] and dppF [b3540] and dppD [b3541] and dppB [b3543] | -
2AGPG140tipp: 2-Acyl-sn-glycero-3-phosphoglycerol (n-C14:0) transporter via facilitated diffusion (periplasm) | 2-Acyl-sn-glycero-3-phosphoglycerol (n-C14:0) [periplasm] -> 2-Acyl-sn-glycero-3-phosphoglycerol (n-C14:0) [cytosol] | several | - | lplT [b2835] | -
2AGPG160tipp: 2-Acyl-sn-glycero-3-phosphoglycerol (n-C16:0) transporter via facilitated diffusion (periplasm) | 2-Acyl-sn-glycero-3-phosphoglycerol (n-C16:0) [periplasm] -> 2-Acyl-sn-glycero-3-phosphoglycerol (n-C16:0) [cytosol] | several | - | lplT [b2835] | -
2AGPG141tipp: 2-Acyl-sn-glycero-3-phosphoglycerol (n-C14:1) transporter via facilitated diffusion (periplasm) | 2-Acyl-sn-glycero-3-phosphoglycerol (n-C14:1) [periplasm] -> 2-Acyl-sn-glycero-3-phosphoglycerol (n-C14:1) [cytosol] | several | - | lplT [b2835] | -
2AGPG161tipp: 2-Acyl-sn-glycero-3-phosphoglycerol (n-C16:1) transporter via facilitated diffusion (periplasm) | 2-Acyl-sn-glycero-3-phosphoglycerol (n-C16:1) [periplasm] -> 2-Acyl-sn-glycero-3-phosphoglycerol (n-C16:1) [cytosol] | several | - | lplT [b2835] | -
2AGPG181tipp: 2-Acyl-sn-glycero-3-phosphoglycerol (n-C18:1) transporter via facilitated diffusion (periplasm) | 2-Acyl-sn-glycero-3-phosphoglycerol (n-C18:1) [periplasm] -> 2-Acyl-sn-glycero-3-phosphoglycerol (n-C18:1) [cytosol] | several | - | lplT [b2835] | -
PG161abcpp: Phosphatidylglycerol transport via ABC system (n-C16:1, periplasm) | Phosphatidylglycerol (dihexadec-9-enoyl, n-C16:1) [cytosol] + ATP [cytosol] + H2O [cytosol] -> H+ [cytosol] + ADP [cytosol] + Phosphate [cytosol] + Phosphatidylglycerol (dihexadec-9-enoyl, n-C16:1) [periplasm] | several | - | msbA [b0914] | -
PGP120abcpp: Phosphatidylglycerophosphate transport via ABC system (n-C12:0, periplasm) | ATP [cytosol] + H2O [cytosol] + Phosphatidylglycerophosphate (didodecanoyl, n-C12:0) [cytosol] -> H+ [cytosol] + ADP [cytosol] + Phosphate [cytosol] + Phosphatidylglycerophosphate (didodecanoyl, n-C12:0) [periplasm] | several | - | msbA [b0914] | -
PGP161abcpp: Phosphatidylglycerophosphate transport via ABC system (n-C16:1, periplasm) | ATP [cytosol] + Phosphatidylglycerophosphate (dihexadec-9-enoyl, n-C16:1) [cytosol] + H2O [cytosol] -> H+ [cytosol] + ADP [cytosol] + Phosphate [cytosol] + Phosphatidylglycerophosphate (dihexadec-9-enoyl, n-C16:1) [periplasm] | several | - | msbA [b0914] | -
PGP181abcpp: Phosphatidylglycerophosphate transport via ABC system (n-C18:1, periplasm) | ATP [cytosol] + H2O [cytosol] + Phosphatidylglycerophosphate (dioctadec-11-enoyl, n-C18:1) [cytosol] -> H+ [cytosol] + ADP [cytosol] + Phosphate [cytosol] + Phosphatidylglycerophosphate (dioctadec-11-enoyl, n-C18:1) [periplasm] | several | - | msbA [b0914] | -
PA120abcpp: Phosphatidate transport via ABC system (n-C12:0, periplasm) | ATP [cytosol] + H2O [cytosol] + 1,2-didodecanoyl-sn-glycerol 3-phosphate [cytosol] -> H+ [cytosol] + ADP [cytosol] + Phosphate [cytosol] + 1,2-didodecanoyl-sn-glycerol 3-phosphate [periplasm] | several | - | msbA [b0914] | -
PA160abcpp: Phosphatidate transport via ABC system (n-C16:0, periplasm) | 1,2-dihexadecanoyl-sn-glycerol 3-phosphate [cytosol] + ATP [cytosol] + H2O [cytosol] -> H+ [cytosol] + ADP [cytosol] + Phosphate [cytosol] + 1,2-dihexadecanoyl-sn-glycerol 3-phosphate [periplasm] | several | - | msbA [b0914] | -
PA181abcpp: Phosphatidate transport via ABC system (n-C18:1, periplasm) | 1,2-dioctadec-11-enoyl-sn-glycerol 3-phosphate [cytosol] + ATP [cytosol] + H2O [cytosol] -> H+ [cytosol] + ADP [cytosol] + Phosphate [cytosol] + 1,2-dioctadec-11-enoyl-sn-glycerol 3-phosphate [periplasm] | several | - | msbA [b0914] | -
12DGR141tipp: 1,2 diacylglycerol transport via flipping (periplasm to cytoplasm, n-C14:1) | 1,2-Diacyl-sn-glycerol (ditetradec-7-enoyl, n-C14:1) [periplasm] -> 1,2-Diacyl-sn-glycerol (ditetradec-7-enoyl, n-C14:1) [cytosol] | several | - | - | -
PG160abcpp: Phosphatidylglycerol transport via ABC system (n-C16:0, periplasm) | ATP [cytosol] + Phosphatidylglycerol (dihexadecanoyl, n-C16:0) [cytosol] + H2O [cytosol] -> H+ [cytosol] + ADP [cytosol] + Phosphate [cytosol] + Phosphatidylglycerol (dihexadecanoyl, n-C16:0) [periplasm] | several | - | msbA [b0914] | -
PGP140abcpp: Phosphatidylglycerophosphate transport via ABC system (n-C14:0, periplasm) | ATP [cytosol] + Phosphatidylglycerophosphate (ditetradecanoyl, n-C14:0) [cytosol] + H2O [cytosol] -> H+ [cytosol] + ADP [cytosol] + Phosphate [cytosol] + Phosphatidylglycerophosphate (ditetradecanoyl, n-C14:0) [periplasm] | several | - | msbA [b0914] | -
GAMptspp: D-glucosamine transport via PEP:Pyr PTS (periplasm) | Phosphoenolpyruvate [cytosol] + D-Glucosamine [periplasm] -> D-Glucosamine 6-phosphate [cytosol] + Pyruvate [cytosol] | several | - | ptsH [b2415] and ptsI [b2416] and manZ [b1819] and manX [b1817] and manY [b1818] | -
D_LACt2pp: D-lactate transport via proton symport (periplasm) | H+ [periplasm] + D-Lactate [periplasm] <-> H+ [cytosol] + D-Lactate [cytosol] | several | - | lldP [b3603] or glcA [b2975] | -
12PPDStpp: (S)-Propane-1,2-diol facilitated transport (periplasm) | (S)-Propane-1,2-diol [periplasm] <-> (S)-Propane-1,2-diol [cytosol] | several | - | - | -
H2tpp: Hydrogen transport diffusion (periplasm) | Hydrogen [periplasm] <-> Hydrogen [cytosol] | several | - | none (spontaneous) | -
K2L4Aabcpp: KDO(2)-lipid IV A transport via ABC system (periplasm) | ATP [cytosol] + H2O [cytosol] + KDO(2)-lipid IV(A) [cytosol] -> H+ [cytosol] + ADP [cytosol] + Phosphate [cytosol] + KDO(2)-lipid IV(A) [periplasm] | several | - | msbA [b0914] | -
12PPDRtpp: (R)-Propane-1,2-diol facilitated transport (periplasm) | (R)-Propane-1,2-diol [periplasm] <-> (R)-Propane-1,2-diol [cytosol] | several | - | - | -
GAM6Pt6_2pp: D-Glucosamine 6-phosphate transport via phosphate antiport (periplasm) | 2 Phosphate [cytosol] + D-Glucosamine 6-phosphate [periplasm] -> D-Glucosamine 6-phosphate [cytosol] + 2 Phosphate [periplasm] | several | - | uhpT [b3666] | -
F6Pt6_2pp: Fructose-6-phosphate transport via phosphate antiport (periplasm) | 2 Phosphate [cytosol] + D-Fructose 6-phosphate [periplasm] -> D-Fructose 6-phosphate [cytosol] + 2 Phosphate [periplasm] | several | - | uhpT [b3666] | -
PPALtpp: Propanal transport via channel (periplasm) | Propanal [cytosol] <-> Propanal [periplasm] | several | - | - | -
12DGR140tipp: 1,2 diacylglycerol transport via flipping (periplasm to cytoplasm, n-C14:0) | 1,2-Diacyl-sn-glycerol (ditetradecanoyl, n-C14:0) [periplasm] -> 1,2-Diacyl-sn-glycerol (ditetradecanoyl, n-C14:0) [cytosol] | several | - | - | -
12DGR160tipp: 1,2 diacylglycerol transport via flipping (periplasm to cytoplasm, n-C16:0) | 1,2-Diacyl-sn-glycerol (dihexadecanoyl, n-C16:0) [periplasm] -> 1,2-Diacyl-sn-glycerol (dihexadecanoyl, n-C16:0) [cytosol] | several | - | - | -
12DGR180tipp: 1,2 diacylglycerol transport via flipping (periplasm to cytoplasm, n-C18:0) | 1,2-Diacyl-sn-glycerol (dioctadecanoyl, n-C18:0) [periplasm] -> 1,2-Diacyl-sn-glycerol (dioctadecanoyl, n-C18:0) [cytosol] | several | - | - | -
PE141abcpp: Phosphatidylethanolamine transport via ABC system (n-C14:1, periplasm) | ATP [cytosol] + Phosphatidylethanolamine (ditetradec-7-enoyl, n-C14:1) [cytosol] + H2O [cytosol] -> H+ [cytosol] + ADP [cytosol] + Phosphate [cytosol] + Phosphatidylethanolamine (ditetradec-7-enoyl, n-C14:1) [periplasm] | several | - | msbA [b0914] | -
PE160abcpp: Phosphatidylethanolamine transport via ABC system (n-C16:0, periplasm) | ATP [cytosol] + Phosphatidylethanolamine (dihexadecanoyl, n-C16:0) [cytosol] + H2O [cytosol] -> H+ [cytosol] + ADP [cytosol] + Phosphate [cytosol] + Phosphatidylethanolamine (dihexadecanoyl, n-C16:0) [periplasm] | several | - | msbA [b0914] | -
PE161abcpp: Phosphatidylethanolamine transport via ABC system (n-C16:1, periplasm) | ATP [cytosol] + H2O [cytosol] + Phosphatidylethanolamine (dihexadec-9enoyl, n-C16:1) [cytosol] -> H+ [cytosol] + ADP [cytosol] + Phosphate [cytosol] + Phosphatidylethanolamine (dihexadec-9enoyl, n-C16:1) [periplasm] | several | - | msbA [b0914] | -
PG140abcpp: Phosphatidylglycerol transport via ABC system (n-C14:0, periplasm) | ATP [cytosol] + H2O [cytosol] + Phosphatidylglycerol (ditetradecanoyl, n-C14:0) [cytosol] -> H+ [cytosol] + ADP [cytosol] + Phosphate [cytosol] + Phosphatidylglycerol (ditetradecanoyl, n-C14:0) [periplasm] | several | - | msbA [b0914] | -
PG141abcpp: Phosphatidylglycerol transport via ABC system (n-C14:1, periplasm) | ATP [cytosol] + H2O [cytosol] + Phosphatidylglycerol (ditetradec-7-enoyl, n-C14:1) [cytosol] -> H+ [cytosol] + Phosphatidylglycerol (ditetradec-7-enoyl, n-C14:1) [periplasm] + ADP [cytosol] + Phosphate [cytosol] | several | - | msbA [b0914] | -
PG180abcpp: Phosphatidylglycerol transport via ABC system (n-C18:0, periplasm) | ATP [cytosol] + Phosphatidylglycerol (dioctadecanoyl, n-C18:0) [cytosol] + H2O [cytosol] -> H+ [cytosol] + ADP [cytosol] + Phosphate [cytosol] + Phosphatidylglycerol (dioctadecanoyl, n-C18:0) [periplasm] | several | - | msbA [b0914] | -
PG181abcpp: Phosphatidylglycerol transport via ABC system (n-C18:1, periplasm) | ATP [cytosol] + H2O [cytosol] + Phosphatidylglycerol (dioctadec-11-enoyl, n-C18:1) [cytosol] -> H+ [cytosol] + ADP [cytosol] + Phosphate [cytosol] + Phosphatidylglycerol (dioctadec-11-enoyl, n-C18:1) [periplasm] | several | - | msbA [b0914] | -
PGP141abcpp: Phosphatidylglycerophosphate transport via ABC system (n-C14:1, periplasm) | Phosphatidylglycerophosphate (ditetradec-7-enoyl, n-C14:1) [cytosol] + ATP [cytosol] + H2O [cytosol] -> H+ [cytosol] + ADP [cytosol] + Phosphate [cytosol] + Phosphatidylglycerophosphate (ditetradec-7-enoyl, n-C14:1) [periplasm] | several | - | msbA [b0914] | -
PGP160abcpp: Phosphatidylglycerophosphate transport via ABC system (n-C16:0, periplasm) | ATP [cytosol] + Phosphatidylglycerophosphate (dihexadecanoyl, n-C16:0) [cytosol] + H2O [cytosol] -> H+ [cytosol] + Phosphatidylglycerophosphate (dihexadecanoyl, n-C16:0) [periplasm] + ADP [cytosol] + Phosphate [cytosol] | several | - | msbA [b0914] | -
PGP180abcpp: Phosphatidylglycerophosphate transport via ABC system (n-C18:0, periplasm) | ATP [cytosol] + H2O [cytosol] + Phosphatidylglycerophosphate (dioctadecanoyl, n-C18:0) [cytosol] -> H+ [cytosol] + ADP [cytosol] + Phosphate [cytosol] + Phosphatidylglycerophosphate (dioctadecanoyl, n-C18:0) [periplasm] | several | - | msbA [b0914] | -
PA140abcpp: Phosphatidate transport via ABC system (n-C14:0, periplasm) | 1,2-ditetradecanoyl-sn-glycerol 3-phosphate [cytosol] + ATP [cytosol] + H2O [cytosol] -> H+ [cytosol] + ADP [cytosol] + Phosphate [cytosol] + 1,2-ditetradecanoyl-sn-glycerol 3-phosphate [periplasm] | several | - | msbA [b0914] | -
12DGR120tipp: 1,2 diacylglycerol transport via flipping (periplasm to cytoplasm, n-C12:0) | 1,2-Diacyl-sn-glycerol (didodecanoyl, n-C12:0) [periplasm] -> 1,2-Diacyl-sn-glycerol (didodecanoyl, n-C12:0) [cytosol] | several | - | - | -
PG120abcpp: Phosphatidylglycerol transport via ABC system (n-C12:0, periplasm) | Phosphatidylglycerol (didodecanoyl, n-C12:0) [cytosol] + ATP [cytosol] + H2O [cytosol] -> H+ [cytosol] + ADP [cytosol] + Phosphate [cytosol] + Phosphatidylglycerol (didodecanoyl, n-C12:0) [periplasm] | several | - | msbA [b0914] | -
PE140abcpp: Phosphatidylethanolamine transport via ABC system (n-C14:0, periplasm) | ATP [cytosol] + H2O [cytosol] + Phosphatidylethanolamine (ditetradecanoyl, n-C14:0) [cytosol] -> H+ [cytosol] + Phosphatidylethanolamine (ditetradecanoyl, n-C14:0) [periplasm] + ADP [cytosol] + Phosphate [cytosol] | several | - | msbA [b0914] | -
2AGPE181tipp: 2-Acyl-sn-glycero-3-phosphoethanolamine (n-C18:1) transporter via facilitated diffusion (periplasm) | 2-Acyl-sn-glycero-3-phosphoethanolamine (n-C18:1) [periplasm] -> 2-Acyl-sn-glycero-3-phosphoethanolamine (n-C18:1) [cytosol] | several | - | lplT [b2835] | -
2AGPA140tipp: 2-Acyl-sn-glycero-3-phosphatidate (n-C14:0) transporter via facilitated diffusion (periplasm) | 2-tetradecanoyl-sn-glycerol 3-phosphate [periplasm] -> 2-tetradecanoyl-sn-glycerol 3-phosphate [cytosol] | several | - | lplT [b2835] | -
2AGPA160tipp: 2-Acyl-sn-glycero-3-phosphatidate (n-C16:0) transporter via facilitated diffusion (periplasm) | 2-hexadecanoyl-sn-glycerol 3-phosphate [periplasm] -> 2-hexadecanoyl-sn-glycerol 3-phosphate [cytosol] | several | - | lplT [b2835] | -
2AGPA180tipp: 2-Acyl-sn-glycero-3-phosphatidate (n-C18:0) transporter via facilitated diffusion (periplasm) | 2-octadecanoyl-sn-glycerol 3-phosphate [periplasm] -> 2-octadecanoyl-sn-glycerol 3-phosphate [cytosol] | several | - | lplT [b2835] | -
2AGPA141tipp: 2-Acyl-sn-glycero-3-phosphatidate (n-C14:1) transporter via facilitated diffusion (periplasm) | 2-tetradec-7-enoyl-sn-glycerol 3-phosphate [periplasm] -> 2-tetradec-7-enoyl-sn-glycerol 3-phosphate [cytosol] | several | - | lplT [b2835] | -
2AGPE140tipp: 2-Acyl-sn-glycero-3-phosphoethanolamine (n-C14:0) transporter via facilitated diffusion (periplasm) | 2-Acyl-sn-glycero-3-phosphoethanolamine (n-C14:0) [periplasm] -> 2-Acyl-sn-glycero-3-phosphoethanolamine (n-C14:0) [cytosol] | several | - | lplT [b2835] | -
2AGPE160tipp: 2-Acyl-sn-glycero-3-phosphoethanolamine (n-C16:0) transporter via facilitated diffusion (periplasm) | 2-Acyl-sn-glycero-3-phosphoethanolamine (n-C16:0) [periplasm] -> 2-Acyl-sn-glycero-3-phosphoethanolamine (n-C16:0) [cytosol] | several | - | lplT [b2835] | -
2AGPE180tipp: 2-Acyl-sn-glycero-3-phosphoethanolamine (n-C18:0) transporter via facilitated diffusion (periplasm) | 2-Acyl-sn-glycero-3-phosphoethanolamine (n-C18:0) [periplasm] -> 2-Acyl-sn-glycero-3-phosphoethanolamine (n-C18:0) [cytosol] | several | - | lplT [b2835] | -
2AGPE141tipp: 2-Acyl-sn-glycero-3-phosphoethanolamine (n-C14:1) transporter via facilitated diffusion (periplasm) | 2-Acyl-sn-glycero-3-phosphoethanolamine (n-C14:1) [periplasm] -> 2-Acyl-sn-glycero-3-phosphoethanolamine (n-C14:1) [cytosol] | several | - | lplT [b2835] | -
2AGPE161tipp: 2-Acyl-sn-glycero-3-phosphoethanolamine (n-C16:1) transporter via facilitated diffusion (periplasm) | 2-Acyl-sn-glycero-3-phosphoethanolamine (n-C16:1) [periplasm] -> 2-Acyl-sn-glycero-3-phosphoethanolamine (n-C16:1) [cytosol] | several | - | lplT [b2835] | -
2AGPA161tipp: 2-Acyl-sn-glycero-3-phosphatidate (n-C16:1) transporter via facilitated diffusion (periplasm) | 2-hexadec-9-enoyl-sn-glycerol 3-phosphate [periplasm] -> 2-hexadec-9-enoyl-sn-glycerol 3-phosphate [cytosol] | several | - | lplT [b2835] | -
2AGPA181tipp: 2-Acyl-sn-glycero-3-phosphatidate (n-C18:1) transporter via facilitated diffusion (periplasm) | 2-octadec-11-enoyl-sn-glycerol 3-phosphate [periplasm] -> 2-octadec-11-enoyl-sn-glycerol 3-phosphate [cytosol] | several | - | lplT [b2835] | -
2AGPG120tipp: 2-Acyl-sn-glycero-3-phosphoglycerol (n-C12:0) transporter via facilitated diffusion (periplasm) | 2-Acyl-sn-glycero-3-phosphoglycerol (n-C12:0) [periplasm] -> 2-Acyl-sn-glycero-3-phosphoglycerol (n-C12:0) [cytosol] | several | - | lplT [b2835] | -